One subsystem of Pseudomonas putida KT2440 (brsynth/rptools), a genome-scale metabolic model of Pseudomonas putida KT2440: 7 reactions and 7 genes.

- precorrin-3B + S-adenosyl-L-methionine -> 3 H(+) + precorrin-4 + S-adenosyl-L-homocysteine in the cytoplasm. R2966E388 (EC 2.1.1.131), encoded by Q88DJ9_PSEPK. Rhea 12761, 12762; KEGG R05180; MetaNetX MNXR138687.
- precorrin-4 + S-adenosyl-L-methionine -> precorrin-5 + S-adenosyl-L-homocysteine in the cytoplasm. R28D0E649 (EC 2.1.1.133), encoded by Q88HF0_PSEPK. Rhea 22012, 22013; KEGG R05181; MetaNetX MNXR138686.
- precorrin-5 + S-adenosyl-L-methionine + H2O -> 2 H(+) + precorrin-6A + S-adenosyl-L-homocysteine + acetate in the cytoplasm. R314DFEED (EC 2.1.1.152), encoded by Q88GG1_PSEPK. Rhea 18261, 18262; KEGG R05219; MetaNetX MNXR103404.
- 2 H(+) + precorrin-6A + NADPH -> precorrin-6B + NADP(+) in the cytoplasm. RB1781A0A (EC 1.3.1.54), encoded by Q88DJ3_PSEPK. Rhea 23408, 23409; KEGG R05150; MetaNetX MNXR138688.
- 3 H(+) + precorrin-8X -> hydrogenobyrinate in the cytoplasm. R3880A67D (EC 5.4.99.61), encoded by Q88DJ7_PSEPK. Rhea 22512, 22513; KEGG R05177; MetaNetX MNXR138689.
- S-adenosyl-L-methionine + precorrin-2 -> H(+) + precorrin-3A + S-adenosyl-L-homocysteine in the cytoplasm. R8CC7D447 (EC 2.1.1.130), encoded by Q88DJ8_PSEPK. Rhea 16841, 16842; KEGG R03948; MetaNetX MNXR102394.
- hydrogenobyrinate a,c-diamide + H2O + ATP + Co(2+) -> 5 H(+) + ADP + phosphate + cob(II)yrinate a,c diamide in the cytoplasm. R97690A66 (EC 6.6.1.2), encoded by Q88H58_PSEPK. Rhea 15341, 15342; KEGG R05227; MetaNetX MNXR138179.

Genes: Q88HF0_PSEPK, Q88DJ9_PSEPK, Q88GG1_PSEPK, Q88DJ7_PSEPK, Q88DJ8_PSEPK, Q88H58_PSEPK, Q88DJ3_PSEPK

Subsystem: metacyc:cob(II)yrinate a,c-diamide biosynthesis II (late cobalt incorporation)